allComparisonData (diCenzo-GC/Tn-Core): Phenylalanine, tyrosine and tryptophan biosynthesis
Organism: an organism or community that the file does not name
18 reactions and 16 genes.
The model file names no subsystems; reactions are grouped by the subsystem or pathway that their identifiers have in BiGG, VMH, KEGG or MetaCyc, so a group may be only a fragment of its pathway.

1. Phosphoenolpyruvate:D-erythrose-4-phosphate (rxn01332_c0), EC 2.5.1.54, 4.1.2.15
   H2O + Phosphoenolpyruvate + D-Erythrose4-phosphate => H+ + Phosphate + DAHP  (cytosol)
   Genes: smc00155
   Note: PROTEIN_ASSOCIATION:aroF;KEGG_RID:R01826;PROTEIN_CLASS:2.5.1.54

2. 2-Dehydro-3-deoxy-D-arabino-heptonate 7-phosphate phosphate-lyase (rxn02212_c0), EC 4.2.3.4
   DAHP => H+ + Phosphate + 5-Dehydroquinate  (cytosol)
   Genes: smc00696
   Note: PROTEIN_ASSOCIATION:aroB;KEGG_RID:R03083;PROTEIN_CLASS:4.6.1.3

3. 3-Dehydroquinate hydro-lyase (rxn02213_c0), EC 4.2.1.10
   5-Dehydroquinate => H2O + 3-Dehydroshikimate  (cytosol)
   Genes: smc01343
   Note: PROTEIN_ASSOCIATION:aroQ;KEGG_RID:R03084;PROTEIN_CLASS:4.2.1.10

4. Shikimate:NADP+ 5-oxidoreductase (rxn01740_c0), EC 1.1.1.25, 1.1.1.282
   NADP + Shikimate <=> H+ + NADPH + 3-Dehydroshikimate  (cytosol)
   Genes: smc02791
   Note: PROTEIN_ASSOCIATION:(aroE1 or aroE2);KEGG_RID:R02413;PROTEIN_CLASS:1.1.1.25

5. ATP:shikimate 3-phosphotransferase (rxn01739_c0), EC 2.7.1.71
   ATP + Shikimate <=> ADP + 3-phosphoshikimate  (cytosol)
   Genes: smc00695
   Note: PROTEIN_ASSOCIATION:aroK;KEGG_RID:R02412;PROTEIN_CLASS:2.7.1.71

6. Phosphoenolpyruvate:3-phosphoshikimate (rxn02476_c0), EC 2.5.1.19
   Phosphoenolpyruvate + 3-phosphoshikimate => H+ + Phosphate + 5-O--1-Carboxyvinyl-3-phosphoshikimate  (cytosol)
   Genes: smc00333
   Note: PROTEIN_ASSOCIATION:aroA;KEGG_RID:R03460;PROTEIN_CLASS:2.5.1.19

7. 5-O-(1-Carboxyvinyl)-3-phosphoshikimate phosphate-lyase (rxn01255_c0), EC 4.2.3.5
   5-O--1-Carboxyvinyl-3-phosphoshikimate => H+ + Phosphate + Chorismate  (cytosol)
   Genes: smc00007
   Note: PROTEIN_ASSOCIATION:aroC;KEGG_RID:R01714;PROTEIN_CLASS:4.2.3.5

8. Chorismate pyruvate-lyase (amino-accepting) (rxn00726_c0), EC 4.1.3.27
   NH3 + Chorismate => H+ + H2O + Pyruvate + Anthranilate  (cytosol)
   Genes: smc02725 and smc02725
   Note: PROTEIN_ASSOCIATION:(trpE and trpE);KEGG_RID:R00985;PROTEIN_CLASS:4.1.3.27

9. N-(5-Phospho-D-ribosyl)anthranilate:pyrophosphate (rxn00791_c0), EC 2.4.2.18
   PRPP + Anthranilate => PPi + N-5-phosphoribosyl-anthranilate  (cytosol)
   Genes: smc00235
   Note: PROTEIN_ASSOCIATION:trpD;KEGG_RID:R01073;PROTEIN_CLASS:2.4.2.18

10. N-(5-Phospho-beta-D-ribosyl)anthranilate ketol-isomerase (rxn02508_c0), EC 5.3.1.24
   N-5-phosphoribosyl-anthranilate <=> 1-(2-carboxyphenylamino)-1-deoxyribulose 5-phosphate  (cytosol)
   Genes: smc02767
   Note: PROTEIN_ASSOCIATION:trpF;KEGG_RID:R03509;PROTEIN_CLASS:5.3.1.24

11. 1-(2-Carboxyphenylamino)-1-deoxy-D-ribulose-5-phosphate (rxn02507_c0), EC 4.1.1.48
   H+ + 1-(2-carboxyphenylamino)-1-deoxyribulose 5-phosphate => CO2 + H2O + Indoleglycerol phosphate  (cytosol)
   Genes: smc00236
   Note: PROTEIN_ASSOCIATION:trpC;KEGG_RID:R03508;PROTEIN_CLASS:4.1.1.48

12. (1S,2R)-1-C-(indol-3-yl)glycerol 3-phosphate (rxn01682_c0), EC 4.1.2.8, 4.2.1.20
   Indoleglycerol phosphate <=> Glyceraldehyde3-phosphate + indol  (cytosol)
   Genes: smc02765 and smc02766
   Note: PROTEIN_ASSOCIATION:(trpA and trpB);KEGG_RID:R02340;PROTEIN_CLASS:4.2.1.20

13. L-Serine hydro-lyase (adding indoleglycerol-phosphate) (rxn00474_c0), EC 4.2.1.122, 4.2.1.20
   L-Serine + indol => H2O + L-Tryptophan  (cytosol)
   Genes: smc02765 and smc02766
   Note: PROTEIN_ASSOCIATION:(trpA and trpB);KEGG_RID:R00674;PROTEIN_CLASS:4.2.1.20

14. Chorismate pyruvate-lyase (amino-accepting) (rxn00727_c0), EC 4.1.3.27
   L-Glutamine + Chorismate => H+ + L-Glutamate + Pyruvate + Anthranilate  (cytosol)
   Genes: smc02725 and smc02725
   Note: PROTEIN_ASSOCIATION:(trpE and trpE);KEGG_RID:R00986;PROTEIN_CLASS:4.1.3.27

15. Chorismate pyruvatemutase (rxn01256_c0), EC 5.4.99.5
   Chorismate => Prephenate  (cytosol)
   Genes: smc03858
   Note: PROTEIN_ASSOCIATION:pheAa;KEGG_RID:R01715;PROTEIN_CLASS:5.4.99.5

16. Prephenate hydro-lyase (decarboxylating) (rxn01000_c0), EC 4.2.1.51, 4.2.1.91
   H+ + Prephenate => CO2 + H2O + Phenylpyruvate  (cytosol)
   Genes: smc02899
   Note: PROTEIN_ASSOCIATION:pheA;KEGG_RID:R01373;PROTEIN_CLASS:4.2.1.91

17. Prephenate:NADP+ oxidoreductase(decarboxylating) (rxn01269_c0), EC 1.3.1.13
   NADP + Prephenate => CO2 + NADPH + p-hydroxyphenylpyruvate  (cytosol)
   Genes: smc00711
   Note: PROTEIN_ASSOCIATION:tyrC;KEGG_RID:R01730;PROTEIN_CLASS:1.3.1.43

18. Prephenate:NAD+ oxidoreductase(decarboxylating) (rxn01268_c0), EC 1.3.1.12
   NAD + Prephenate => CO2 + NADH + p-hydroxyphenylpyruvate  (cytosol)
   Genes: smc00711
   Note: PROTEIN_ASSOCIATION:tyrC;KEGG_RID:R01728;PROTEIN_CLASS:1.3.1.52

Genes: smc00696, smc00155, smc02765, smc02766, smc00236, smc01343, smc02899, smc02725, smc00007, smc00333, smc00711, smc00695, smc02767, smc02791, smc00235, smc03858